Path2Models BMID000000140657: Starch and sucrose metabolism
Organism: Aeromonas veronii (strain B565)
28 reactions and 41 genes.
The model assigns no subsystems; reactions are grouped by the KEGG pathway of their KEGG reaction, so a group may be only a fragment of its pathway. Arrows are two-way because the pipeline did not curate directions.

reaction | equation | compartment | EC | gene rule | PMID
alpha-D-Glucose 6-phosphate ketol-isomerase | beta-D-fructofuranose 6-phosphate(2-) <-> alpha-D-glucose 6-phosphate(2-) | intracellular | 5.3.1.9 | B565_3923 or MetaCyc_GHKF_4054_MONOMER | -
alpha-D-Glucose 1-phosphate 1,6-phosphomutase | alpha-D-glucose 6-phosphate(2-) <-> alpha-D-glucose 1-phosphate(2-) | intracellular | 5.4.2.10, 5.4.2.2, 5.4.2.5, 5.4.2.6, 5.4.2.8 | B565_2659 or MetaCyc_GHKF_2744_MONOMER | -
UTP:alpha-D-glucose-1-phosphate uridylyltransferase | H(+) + diphosphate(3-) + UDP-D-glucose(2-) <-> H(+) + UTP (3-) + alpha-D-glucose 1-phosphate(2-) | intracellular | 2.7.7.9 | B565_1535 or B565_3350 or MetaCyc_GHKF_1593_MONOMER or MetaCyc_GHKF_3444_MONOMER | -
UDP-glucose glucophosphohydrolase | H2O + UDP-D-glucose(2-) <-> 2 H(+) + UMP(2-) + alpha-D-glucose 1-phosphate(2-) | intracellular | 3.6.1.45, 3.6.1.8, 3.6.1.9 | B565_0688 | -
ATP:alpha-D-glucose-1-phosphate adenylyltransferase | H(+) + ATP + alpha-D-glucose 1-phosphate(2-) <-> diphosphate(3-) + ADP-D-glucose | intracellular | 2.7.7.27 | B565_1417 or B565_2263 or B565_3576 or MetaCyc_GHKF_1472_MONOMER or MetaCyc_GHKF_2337_MONOMER or MetaCyc_GHKF_3675_MONOMER | -
ADP-glucose:1,4-alpha-D-glucan 4-alpha-D-glucosyltransferase | linear maltodextrin + ADP <-> ADP-D-glucose + linear maltodextrin | intracellular | 2.4.1.21 | B565_3577 | -
1,4-alpha-D-Glucan:1,4-alpha-D-glucan 6-alpha-D-(1,4-alpha-D-glucano)-transferase | linear maltodextrin <-> starch | intracellular | 2.4.1.18 | B565_0625 | -
1,4-alpha-D-Glucan glucanohydrolase | starch <-> starch + H2O | intracellular | 3.2.1.1 | B565_1911 or B565_2991 | -
1,4-alpha-D-Glucan:orthophosphate alpha-D-glucosyltransferase | linear maltodextrin + alpha-D-glucose 1-phosphate(2-) <-> starch + phosphate | intracellular | 2.4.1.1 | B565_1652 | -
R09995 | alpha,alpha-trehalose <-> starch | intracellular | - | B565_0624 or B565_1711 | -
1,4-alpha-D-Glucan:1,4-alpha-D-glucan 4-alpha-D-glycosyltransferase | maltose <-> D-glucopyranose + linear maltodextrin | intracellular | 2.4.1.25 | B565_0626 or B565_0120 | -
alpha,alpha-Trehalose-6-phosphate phosphoglucohydrolase | H2O + alpha,alpha-trehalose 6-phosphate(2-) <-> D-glucopyranose + beta-D-glucose 6-phosphate(2-) | intracellular | 3.2.1.122, 3.2.1.93 | B565_3952 or B565_0987 or B565_3591 | -
Maltose-6'-phosphate 6-phosphoglucohydrolase | H2O + maltose 6'-phosphate(2-) <-> D-glucopyranose + beta-D-glucose 6-phosphate(2-) | intracellular | 3.2.1.122 | B565_3952 | -
beta-D-Glucose 1-phosphate 1,6-phosphomutase | beta-D-glucose 1-phosphate(2-) <-> beta-D-glucose 6-phosphate(2-) | intracellular | 5.4.2.6 | - | -
ATP:alpha-D-glucose 6-phosphotransferase | H(+) + alpha-D-glucose 6-phosphate(2-) + ADP <-> ATP + alpha-D-glucose | intracellular | 2.7.1.1, 2.7.1.2 | B565_1092 or B565_3321 | -
sucrose alpha-glucohydrolase | sucrose + H2O <-> beta-D-fructofuranose + alpha-D-glucose | intracellular | 3.2.1.20, 3.2.1.21, 3.2.1.22, 3.2.1.26, 3.2.1.48 | B565_0120 or B565_2758 | -
D-Glucoside glucohydrolase | H2O + D-glucoside <-> a primary alcohol + alpha-D-glucose | intracellular | 3.2.1.21 | B565_1488 | -
maltose glucohydrolase | maltose + H2O <-> 2 alpha-D-glucose | intracellular | 3.2.1.20 | B565_0120 or B565_0626 | -
alpha-D-Glucose 6-phosphate phosphohydrolase | H2O + alpha-D-glucose 6-phosphate(2-) <-> phosphate + alpha-D-glucose | intracellular | 3.1.3.9 | B565_1092 or B565_3321 | -
ATP:D-fructose 6-phosphotransferase | H(+) + ADP + beta-D-fructofuranose 6-phosphate(2-) <-> beta-D-fructofuranose + ATP | intracellular | 2.7.1.1, 2.7.1.4 | B565_2760 or MetaCyc_GHKF_2845_MONOMER | -
Sucrose 6-phosphate fructohydrolase | H2O + Sucrose 6-phosphate <-> beta-D-fructofuranose + alpha-D-glucose 6-phosphate(2-) | intracellular | 3.2.1.26, 3.2.1.- | B565_2758 | -
UDP-glucose:NAD+ 6-oxidoreductase | H2O + UDP-D-glucose(2-) + 2 NAD(+) <-> 3 H(+) + 2 NADH(2-) + UDP-alpha-D-glucuronate(3-) | intracellular | 1.1.1.22 | B565_1532 or B565_3267 or MetaCyc_GHKF_1589_MONOMER | -
UDP-glucuronate 4-epimerase | UDP-alpha-D-galacturonate <-> UDP-alpha-D-glucuronate(3-) | intracellular | 5.1.3.6 | B565_3268 | -
cellobiose glucohydrolase | H2O + cellobiose <-> 2 beta-D-glucose | intracellular | 3.2.1.21 | B565_1488 | -
1,4-beta-D-Glucan glucohydrolase | H2O + Cellulose <-> beta-D-glucose + Cellulose | intracellular | 3.2.1.21 | B565_1488 | -
R02780 | 2 H(+) + alpha,alpha-trehalose 6-phosphate(2-) + Protein histidine <-> alpha,alpha-trehalose + Protein N(pi)-phospho-L-histidine | intracellular | 2.7.1.69 | B565_2879 or B565_3592 | -
Protein-N(pai)-phosphohistidine:sugar N(pai)-phosphotransferase | 2 H(+) + maltose 6'-phosphate(2-) + Protein histidine <-> maltose + Protein N(pi)-phospho-L-histidine | intracellular | 2.7.1.69 | B565_1178 or B565_2879 | -
sucrose-6F-phosphate phosphohydrolase | sucrose + phosphate <-> sucrose 6(F)-phosphate(2-) + H2O | intracellular | 3.1.3.24 | MetaCyc_GHKF_2843_MONOMER | -

Genes: B565_3923, MetaCyc_GHKF_4054_MONOMER, B565_2659, MetaCyc_GHKF_2744_MONOMER, B565_1092, B565_3321, B565_1535, B565_3350, MetaCyc_GHKF_1593_MONOMER, MetaCyc_GHKF_3444_MONOMER, B565_1532, B565_3267, MetaCyc_GHKF_1589_MONOMER, B565_2760, MetaCyc_GHKF_2845_MONOMER, B565_0688, B565_1488, B565_3952, B565_0987, B565_3591, B565_2758, B565_0120, B565_3268, B565_1417, B565_2263, B565_3576, MetaCyc_GHKF_1472_MONOMER, MetaCyc_GHKF_2337_MONOMER, MetaCyc_GHKF_3675_MONOMER, B565_0625, B565_1911, B565_2991, B565_0626, B565_1652, B565_3577, B565_2879, B565_3592, B565_1178, B565_0624, B565_1711, MetaCyc_GHKF_2843_MONOMER